Biotin metabolism in an organism or community that the file does not name
Subsystem of MegaModel for Pirellula_B from 4 members (ModelSEED/MicrobiomeNotebooks), a genome-scale metabolic model of an organism or community that the file does not name. It holds 4 reactions and 3 genes.
The model file names no subsystems; reactions are grouped by the subsystem or pathway that their identifiers have in BiGG, VMH, KEGG or MetaCyc, so a group may be only a fragment of its pathway.

1. 6-Carboxyhexanoyl-CoA:L-alanine C-carboxyhexanoyltransferase (decarboxylating), EC 2.3.1.47
   Pimeloyl-CoA + L-Alanine + H+ → 8-Amino-7-oxononanoate + CoA + CO2  (cytosol)
   Genes: stroublescreek_2019_sw_WHONDRS-S19S_0089_B_bin.110.RAST.CDS.2169

2. S-Adenosyl-L-methionine:8-amino-7-oxononanoate aminotransferase, EC 2.6.1.62
   S-Adenosyl-L-methionine + 8-Amino-7-oxononanoate ⇌ S-Adenosyl-4-methylthio-2-oxobutanoate + 7-8-Diaminononanoate  (cytosol)
   Genes: umpqua_2019_sw_WHONDRS-S19S_0079_A_bin.105.RAST.CDS.571

3. 7,8-Diaminononanoate:carbon-dioxide cyclo-ligase, EC 6.3.3.3
   7-8-Diaminononanoate + ATP + CO2 → Dethiobiotin + ADP + Phosphate + 3 H+  (cytosol)
   Genes: stroublescreek_2019_sw_WHONDRS-S19S_0089_B_bin.110.RAST.CDS.213

4. RXN-11484, EC 2.3.1.47
   7-Hydroxy-7-oxoheptanoyl-[acyl-carrier protein] + L-Alanine + H+ → CO2 + 8-Amino-7-oxononanoate + ACP  (cytosol)
   Genes: stroublescreek_2019_sw_WHONDRS-S19S_0089_B_bin.110.RAST.CDS.2169